Sulfur cycle - Mesobacillus subterraneus
KEGG pathway msut01320
Organism: Mesobacillus subterraneus (Prokaryotes > Bacteria > Bacilli > Mesobacillus)
The steps and any description are KEGG's general ones. This genome's genes are matched to them by orthology.
Class: Pathway map

[Reactions]
  Thiosulfate => Tetrathionate. 2 Thiosulfate + 2 Ferricytochrome c <=> Tetrathionate + 2 Ferrocytochrome c (R00029, EC 1.8.2.2). Catalysed by thiosulfate dehydrogenase: LC048_08230.
  Hydrogen sulfide => L-Cysteine. O-Acetyl-L-serine + Hydrogen sulfide <=> L-Cysteine + Acetate (R00897, EC 2.5.1.47). Catalysed by cysteine synthase: cysK (LC048_03375), cysK (LC048_22590).

[Modules complete in this genome]
  Cysteine biosynthesis, serine => cysteine (M00021)
